Pathway: Inositol phosphate metabolism - Streptococcus dysgalactiae subsp. equisimilis AC-2713
KEGG pathway sdc00562
Organism: Streptococcus dysgalactiae subsp. equisimilis AC-2713 (Prokaryotes > Bacteria > Bacilli > Streptococcus)
Derived from the reference map by orthology, which does not show that the pathway is active here.
Class: Metabolism > Carbohydrate metabolism

Reactions:
- 1D-myo-Inositol 3-phosphate => myo-Inositol. 1D-myo-Inositol 3-phosphate + H2O <=> myo-Inositol + Orthophosphate (R01187, EC 3.1.3.25). Catalysed by myo-inositol-1(or 4)-monophosphatase: IMP1 (SDSE_1097).
- Inositol 1-phosphate => myo-Inositol. Inositol 1-phosphate + H2O <=> myo-Inositol + Orthophosphate (R01185, EC 3.1.3.25). Catalysed by myo-inositol-1(or 4)-monophosphatase: IMP1.
- Glycerone phosphate => D-Glyceraldehyde 3-phosphate. D-Glyceraldehyde 3-phosphate <=> Glycerone phosphate (R01015, EC 5.3.1.1). Catalysed by triosephosphate isomerase (TIM): tpiA (SDSE_0670), tpiA (SDSE_0316).
- myo-Inositol 4-phosphate => myo-Inositol. myo-Inositol 4-phosphate + H2O <=> myo-Inositol + Orthophosphate (R01186, EC 3.1.3.25). Catalysed by myo-inositol-1(or 4)-monophosphatase: IMP1.
- scyllo-Inositol <=> 2,4,6/3,5-Pentahydroxycyclohexanone. scyllo-Inositol + NADP+ <=> 2,4,6/3,5-Pentahydroxycyclohexanone + NADPH + H+ (R09954, EC 1.1.1.-). Catalysed by scyllo-inositol 2-dehydrogenase (NADP+): SDSE_0502.
